L-asparagine degradation III (mammalian) in an organism or community that the file does not name
Subsystem of GCF_000154205.1_ASM15420v1_genomic (zimmmermann-kogadeeva-group/GEMsembler), a genome-scale metabolic model of an organism or community that the file does not name. It holds 8 reactions and 8 genes.

reaction | equation | compartment | EC | gene rule | PMID
rxn00342_c0: L-Asparagine amidohydrolase | H2O + L-Asparagine -> NH3 + L-Aspartate | cytosol | 3.5.1.38, 3.5.1.1 | NZ_DS362243.1_64309_63296 or NZ_DS362245.1_37643_38665 | -
rxn00260_c0: L-Aspartate:2-oxoglutarate aminotransferase | 2-Oxoglutarate + L-Aspartate <-> L-Glutamate + Oxaloacetate | cytosol | 2.6.1.1 | NZ_DS362220.1_144831_143671 or NZ_DS362231.1_21571_22740 or NZ_DS362236.1_40060_38915 or NZ_DS362241.1_117637_119247 or NZ_DS362247.1_263110_261971 or NZ_DS362249.1_19696_18503 | -
rxn00493_c0: L-Phenylalanine:2-oxoglutarate aminotransferase | 2-Oxoglutarate + L-Phenylalanine <-> L-Glutamate + Phenylpyruvate | cytosol | 2.6.1.1, 2.6.1.57, 2.6.1.27 | NZ_DS362220.1_144831_143671 or NZ_DS362231.1_21571_22740 or NZ_DS362236.1_40060_38915 or NZ_DS362241.1_117637_119247 or NZ_DS362247.1_263110_261971 or NZ_DS362249.1_19696_18503 | -
rxn00527_c0: L-Tyrosine:2-oxoglutarate aminotransferase | 2-Oxoglutarate + L-Tyrosine <-> L-Glutamate + p-hydroxyphenylpyruvate | cytosol | 2.6.1.1 | NZ_DS362220.1_144831_143671 or NZ_DS362231.1_21571_22740 or NZ_DS362236.1_40060_38915 or NZ_DS362241.1_117637_119247 or NZ_DS362247.1_263110_261971 or NZ_DS362249.1_19696_18503 | -
rxn00647_c0: L-Cysteine:2-oxoglutarate aminotransferase | 2-Oxoglutarate + L-Cysteine <-> L-Glutamate + Mercaptopyruvate | cytosol | 2.6.1.1 | NZ_DS362220.1_144831_143671 or NZ_DS362231.1_21571_22740 or NZ_DS362236.1_40060_38915 or NZ_DS362241.1_117637_119247 or NZ_DS362247.1_263110_261971 or NZ_DS362249.1_19696_18503 | -
rxn01757_c0: L-Cysteate:2-oxoglutarate aminotransferase | 2-Oxoglutarate + L-Cysteate <-> L-Glutamate + 3-Sulfopyruvate | cytosol | 2.6.1.1 | NZ_DS362220.1_144831_143671 or NZ_DS362231.1_21571_22740 or NZ_DS362236.1_40060_38915 or NZ_DS362241.1_117637_119247 or NZ_DS362247.1_263110_261971 or NZ_DS362249.1_19696_18503 | -
rxn01906_c0: 3-Sulfino-L-alanine:2-oxoglutarate aminotransferase | 2-Oxoglutarate + 3-Sulfinoalanine <-> L-Glutamate + 3-Sulfinopyruvate | cytosol | 2.6.1.1 | NZ_DS362220.1_144831_143671 or NZ_DS362231.1_21571_22740 or NZ_DS362236.1_40060_38915 or NZ_DS362241.1_117637_119247 or NZ_DS362247.1_263110_261971 or NZ_DS362249.1_19696_18503 | -
rxn15507_c0: L-erythro-4-Hydroxyglutamate:2-oxoglutarate aminotransferase | 2-Oxoglutarate + (2S,4R)-2-amino-4-hydroxypentanedioate <-> L-Glutamate + (2R)-2-hydroxy-4-oxopentanedioate | cytosol | 2.6.1.1 | NZ_DS362220.1_144831_143671 or NZ_DS362231.1_21571_22740 or NZ_DS362236.1_40060_38915 or NZ_DS362241.1_117637_119247 or NZ_DS362247.1_263110_261971 or NZ_DS362249.1_19696_18503 | -